One subsystem of Path2Models BMID000000140928, a genome-scale metabolic model of Prochlorococcus marinus (strain NATL2A): 2 reactions and 2 genes.
The model assigns no subsystems; reactions are grouped by the KEGG pathway of their KEGG reaction, so a group may be only a fragment of its pathway. Arrows are two-way because the pipeline did not curate directions.

1. D-alanine:D-alanine ligase (ADP-forming), EC 6.3.2.4
   H(+) + D-alanyl-D-alanine + ADP + phosphate <-> 2 D-alanine zwitterion + ATP  (intracellular)
   Genes: PMN2A_0872

2. alanine racemase, EC 5.1.1.1
   D-alanine zwitterion <-> L-alanine zwitterion  (intracellular)
   Genes: PMN2A_1098

Subsystem: D-Alanine metabolism